394958.0 (lanl/friendlyNets): Valine, leucine and isoleucine degradation
Organism: Clostridium taeniosporum
3 reactions and 1 gene.
The model file names no subsystems; reactions are grouped by the subsystem or pathway that their identifiers have in BiGG, VMH, KEGG or MetaCyc, so a group may be only a fragment of its pathway.

- L-Isoleucine + 2-Oxoglutarate <-> 3MOP + L-Glutamate in the cytosol. L-Isoleucine:2-oxoglutarate aminotransferase (EC 2.6.1.42), encoded by WP_069679281.1.
- L-Valine + 2-Oxoglutarate <-> 3-Methyl-2-oxobutanoate + L-Glutamate in the cytosol. L-Valine:2-oxoglutarate aminotransferase (EC 2.6.1.42, 2.6.1.6), encoded by WP_069679281.1.
- 2-Oxoglutarate + L-Leucine <-> 4MOP + L-Glutamate in the cytosol. L-Leucine:2-oxoglutarate aminotransferase (EC 2.6.1.42, 2.6.1.6, 2.6.1.67), encoded by WP_069679281.1.